One subsystem of AGORA2 Salmonella enterica subsp enterica serovar Typhimurium str UK 1, a genome-scale metabolic model of Salmonella enterica subsp enterica serovar Typhimurium str UK 1, version 2.01: 16 reactions and 37 genes.

- (S)-propane-1,2-diol => Water + Propanal in the cytosol. S Propane 1 2 diol dehydratase (EC 4.2.1.28), encoded by (WP_001256896.1 or STMUK_RS10510) or (STMUK_RS10520 or WP_001090597.1) or (WP_000405048.1 or STMUK_RS10515).
- 2-Hydroxybutyrate + Nicotinamide adenine dinucleotide <=> 2-Oxobutanoate + proton + Nicotinamide adenine dinucleotide - reduced in the cytosol. 2-Hydroxybutyrate:NAD+ Oxidoreductase (EC 1.1.1.27), encoded by STMUK_RS18635.
- 2-Oxobutanoate + Coenzyme A => Formate + Propanoyl-CoA in the cytosol. 2-Oxobutanoate formate lyase (EC 2.3.1.54), encoded by (STMUK_RS04735 or STMUK_RS16375 or STMUK_RS04270 or STMUK_RS20730) or STMUK_RS16375.
- Water + Oxaloacetate + Propanoyl-CoA => 2-methylcitrate(3-) + Coenzyme A + proton in the cytosol. 2-Methylcitrate Synthase (EC 2.3.3.5), encoded by (STMUK_RS01890 or WP_000132749.1) or STMUK_RS21070.
- 2-methylcitrate(3-) => (Z)-but-2-ene-1,2,3-tricarboxylate + Water in the cytosol. 2-methylcitrate dehydratase (EC 4.2.1.79), encoded by STMUK_RS01895 or WP_000107071.1.
- (Z)-but-2-ene-1,2,3-tricarboxylate + Water => (2S,3R)-3-hydroxybutane-1,2,3-tricarboxylate in the cytosol. 2-methylisocitrate dehydratase (EC 4.2.1.99), no gene assigned.
- (2S,3R)-3-hydroxybutane-1,2,3-tricarboxylate <=> Pyruvate + Succinate in the cytosol. methylisocitrate lyase (EC 4.1.3.30), encoded by WP_000052224.1 or STMUK_RS01885.
- Malonyl-CoA + Pyruvate <=> Acetyl-CoA + Oxaloacetate in the cytosol. Malonyl CoA pyruvate carboxytransferase, encoded by STMUK_RS22485.
- (S)-methylmalonyl-CoA(5-) + Pyruvate <=> Oxaloacetate + Propanoyl-CoA in the cytosol. S 2 Methyl 3 oxopropanoyl CoA pyruvate carboxyltransferase, encoded by STMUK_RS22485.
- hydrogenphosphate + Propanoyl-CoA => Coenzyme A + Propanoyl phosphate in the cytosol. Phosphate acetyltransferase (EC 2.3.1.8), encoded by WP_000086692.1 or STMUK_RS12005.
- ADP + Propanoyl phosphate <=> ATP + Propionate in the cytosol. Propionate kinase (EC 2.7.2.1), encoded by (STMUK_RS16380 or STMUK_RS12000 or WP_000095689.1) or (WP_000120647.1 or STMUK_RS16380 or WP_001001853.1) or STMUK_RS10595 or (WP_000120647.1 or STMUK_RS16380 or WP_001001853.1).
- ATP + Coenzyme A + Propionate => ADP + hydrogenphosphate + Propanoyl-CoA in the cytosol. Acetate Coenzyme A Ligase (ADP-Forming) (EC 6.2.1.13), encoded by (STMUK_RS21535 or WP_000083882.1) and (WP_000010229.1 or STMUK_RS01900).
- ATP + Coenzyme A + Propionate => AMP + Propanoyl-CoA + Diphosphate in the cytosol. Acetyl Coenzyme A Synthase (Propionate) (EC 6.2.1.17), encoded by STMUK_RS01900 or WP_000010229.1.
- 3-hydroxypropionate + Nicotinamide adenine dinucleotide <=> proton + 3-oxopropanoate + Nicotinamide adenine dinucleotide - reduced in the cytosol. 3-Hydroxypropionate Dehydrogenase (EC 1.1.1.59), encoded by STMUK_RS07515.
- Coenzyme A + 3-oxopropanoate + Nicotinamide adenine dinucleotide phosphate <=> proton + Malonyl-CoA + Nicotinamide adenine dinucleotide phosphate - reduced in the cytosol. 3-Oxopropanoate:NADP+ oxidoreductase (decarboxylating, CoA-acetylating), encoded by WP_001289141.1 or STMUK_RS17850 or WP_000799940.1.
- Acetoacetate + ATP + Coenzyme A => Acetoacetyl-CoA + AMP + Diphosphate in the cytosol. Acetoacetyl Coenzyme A:Acetate Coa-Transferase (EC 6.2.1.16), encoded by (STMUK_RS09090 or WP_000758418.1) and unknown gene.

Subsystem: Propanoate metabolism